One subsystem of Path2Models BMID000000140263, a genome-scale metabolic model of Bacillus cereus NC7401: 4 reactions and 6 genes.
The model assigns no subsystems; reactions are grouped by the KEGG pathway of their KEGG reaction, so a group may be only a fragment of its pathway. Arrows are two-way because the pipeline did not curate directions.

reaction | equation | compartment | EC | gene rule | PMID
acetaldehyde:NAD+ oxidoreductase (CoA-acetylating) | H(+) + NADH(2-) + acetyl-CoA(4-) <-> CoA + acetaldehyde + NAD(+) | intracellular | 1.2.1.10 | BCN_4281 or MetaCyc_GJ71_1367_MONOMER or MetaCyc_GJ71_2325_MONOMER or MetaCyc_GJ71_2800_MONOMER or MetaCyc_GJ71_3464_MONOMER | -
2-Hydroxy-5-methyl-cis,cis-muconate 2-Oxo-5-methyl-cis-muconate isomerase | 2-Hydroxy-5-methyl-cis,cis-muconate <-> 5-methyl-2-oxo-3-hexene-1,6-dioate | intracellular | 5.3.2.- | BCN_5305 | -
R05297 | 2-Hydroxy-cis-hex-2,4-dienoate + H2O <-> 4-hydroxy-2-oxohexanoate | intracellular | 4.2.1.132, 4.2.1.80 | - | -
R05298 | pyruvate + propanal <-> 4-hydroxy-2-oxohexanoate | intracellular | 4.1.3.-, 4.1.3.39 | - | -

Genes: BCN_4281, MetaCyc_GJ71_1367_MONOMER, MetaCyc_GJ71_2325_MONOMER, MetaCyc_GJ71_2800_MONOMER, MetaCyc_GJ71_3464_MONOMER, BCN_5305

Subsystem: Xylene degradation